One subsystem of HOT1A3_3OrMore_gapfill_model_SEED_model (wosnat/HOT1A3-model), a genome-scale metabolic model of an organism or community that the file does not name: 4 reactions and 6 genes.
The model file names no subsystems; reactions are grouped by the subsystem or pathway that their identifiers have in BiGG, VMH, KEGG or MetaCyc, so a group may be only a fragment of its pathway.

1. hydrogen-sulfide:NADP+ oxidoreductase, EC 1.8.1.2, 1.8.2.2
   3 H2O + 3 NADP + H2S <-> 3 NADPH + 3 H+ + Sulfite  (cytosol_0)
   Genes: ACZ81_RS16290 or ACZ81_RS16285

2. thiosulfate:cyanide sulfurtranserase, EC 2.8.1.1
   HCN + H2S2O3 <-> H+ + Sulfite + Thiocyanate  (cytosol_0)
   Genes: ACZ81_RS00320

3. 3 Phospho 5 adenylyl sulfate 3 phosphohydrolase, EC 3.1.3.7
   H2O + 3-phosphoadenylylsulfate -> Phosphate + APS  (cytosol_0)
   Genes: ACZ81_RS06085 or ACZ81_RS19370

4. adenosine 3 5 bisphosphate sulfite oxidized thioredoxin oxidoreductase 3 phosphoadenosine 5 phosphosulfate forming, EC 1.8.4.8
   3-phosphoadenylylsulfate + trdrd -> Adenosine 3-5-bisphosphate + H+ + Sulfite + trdox  (cytosol_0)
   Genes: ACZ81_RS16280

Subsystem: Sulfur metabolism